SRR22360822_bin.23 (ParkinsonLab/Chicken_microbiome): L-leucine biosynthesis
Organism: an organism or community that the file does not name
3 reactions and 1 gene.

1. L-Leucine:2-oxoglutarate aminotransferase, EC 2.6.1.42
   2-Oxoglutarate + L-Leucine <-> L-Glutamate + 4MOP  (cytosol)
   Genes: k141_159496_585_1544

2. L-Valine:2-oxoglutarate aminotransferase, EC 2.6.1.42
   2-Oxoglutarate + L-Valine <-> L-Glutamate + 3-Methyl-2-oxobutanoate  (cytosol)
   Genes: k141_159496_585_1544

3. L-Isoleucine:2-oxoglutarate aminotransferase, EC 2.6.1.42
   2-Oxoglutarate + L-Isoleucine <-> L-Glutamate + 3MOP  (cytosol)
   Genes: k141_159496_585_1544